Oxidative Phosphorylation in Komagataella pastoris
Subsystem of Pichia pastoris genome-scale metabolic model (EricAntonGarcia/AlgorithmsRPP), a genome-scale metabolic model of Komagataella pastoris. It holds 19 reactions and 98 genes.

- 5 h+ [mitochondria] + NADH [mitochondria] + ubiquinone-6 [mitochondria] → nad+ [mitochondria] + ubiquinol-6 [mitochondria] + 4 h+ [mitochondrial intermembrane space]. NADH dehydrogenase, mitochondrial (EC 1.6.5.3), encoded by PAS_chr2-1_0456 and PAS_chr3_0808 and PAS_chr4_0120 and PAS_chr2-2_0366 and PAS_chr2-2_0235 and PAS_chr3_0585 and PAS_chr3_0619 and PAS_chr2-2_0462 and PAS_chr2-1_0359 and PAS_chr1-4_0575 and PAS_chr1-4_0371 and PAS_chr4_0535 and PAS_chr4_0355 and PAS_chr3_1188 and PAS_chr4_0142 and PAS_chr1-4_0039 and PAS_chr1-3_0210 and PAS_chr2-2_0169 and PAS_chr2-2_0035 and PAS_chr1-1_0172 and PAS_chr4_0960 and PAS_chr1-3_0117 and PAS_chr1-1_0124 and PAS_chr1-4_0274 and PAS_chr4_0245 and PAS_chr3_0104 and PAS_chr3_0907 and PAS_chr3_0911 and PAS_chr4_0283 and PAS_chr3_1199.
- 3 h+ [cytosol] + ADP [Golgi Apparatus] + phosphate [Golgi Apparatus] → ATP [Golgi Apparatus] + H2O [Golgi Apparatus] + 2 h+ [Golgi Apparatus]. ATP synthase, Golgi Apparatus (EC 3.6.3.14), encoded by PAS_chr3_0704 and PAS_chr4_0990 and PAS_chr1-1_0195 and PAS_chr3_1236 and PAS_chr2-1_0687 and PAS_c131_0021 and PAS_chr3_1040 and PAS_chr1-3_0066 and PAS_chr2-2_0227 and PAS_chr4_0255 and PAS_chr4_0674 and PAS_chr1-1_0309 and PAS_chr2-1_0246.
- h+ [cytosol] + NADH [cytosol] + ubiquinone-6 [mitochondria] → nad+ [cytosol] + ubiquinol-6 [mitochondria]. NADH dehydrogenase, cytosolic/mitochondrial (EC 1.6.99.3), encoded by PAS_chr1-4_0299.
- h+ + NADH + ubiquinone-6 → nad+ + ubiquinol-6 in the mitochondria. NADH dehydrogenase, mitochondrial (EC 1.6.99.3), encoded by PAS_chr1-4_0299 or PAS_chr3_1119.
- ATP + H2O → ADP + phosphate + h+ in the endoplasmic Reticulum. ATPase, encoded by PAS_chr2-1_0140 or PAS_chr3_0230 or PAS_chr3_0368 or PAS_FragD_0026.
- ATP + H2O → ADP + phosphate + h+ in the Golgi Apparatus. ATPase, encoded by PAS_chr1-4_0325 or PAS_chr4_0662.
- H2O + ATP → h+ + phosphate + ADP in the mitochondria. ATPase, encoded by PAS_chr3_0365 or PAS_chr3_0402.
- 0.5 oxygen + ubiquinol-6 → H2O + ubiquinone-6 in the mitochondria. Alternative oxidase (EC 1.10.3.11), encoded by PAS_chr3_0408.
- h+ + NADPH + FMN → NADP+ + reduced fmn in the cytosol. NAD(P)H-flavin oxidoreductase (EC 1.5.1.29), encoded by PAS_chr3_0377 or PAS_chr1-4_0139.
- phosphate [mitochondria] + ADP [mitochondria] + 4 h+ [mitochondrial intermembrane space] → H2O [mitochondria] + 3 h+ [mitochondria] + ATP [mitochondria]. ATP synthase, mitochondrial (EC 3.6.3.14), encoded by PAS_chr3_0576 and PAS_chr3_0460 and PAS_chr1-4_0465 and PAS_chr3_0819 and PAS_chr2-2_0165 and PAS_chr1-1_0315 and PAS_chr1-1_0191 and PAS_chr1-4_0445 and PAS_chr2-1_0751 and PAS_chr3_0059 and PAS_chr4_0892 and PAS_chr2-2_0119 and PAS_chr1-1_0484 and PAS_chr1-4_0445 and PAS_chr2-1_0612.
- 3 h+ [cytosol] + phosphate [vacuole] + ADP [vacuole] → H2O [vacuole] + 2 h+ [vacuole] + ATP [vacuole]. ATP synthase, vacuole (EC 3.6.3.14), encoded by PAS_chr3_1093 and PAS_chr3_0704 and PAS_chr4_0990 and PAS_chr1-1_0195 and PAS_chr3_1236 and PAS_c131_0021 and PAS_chr2-1_0687 and PAS_chr3_1040 and PAS_chr2-2_0227 and PAS_chr4_0255 and PAS_chr1-1_0309 and PAS_chr4_0674 and PAS_chr2-1_0246 and PAS_chr1-3_0066.
- H2O + diphosphate → h+ + 2 phosphate in the cytosol. inorganic diphosphatase (EC 3.6.1.1), encoded by PAS_chr1-3_0028 or PAS_chr1-3_0070 or PAS_chr2-1_0101.
- H2O + diphosphate → h+ + 2 phosphate in the mitochondria. inorganic diphosphatase (EC 3.6.1.1), encoded by PAS_chr1-3_0070.
- succinate + FAD ⇌ fumarate + FADH2 in the mitochondria. succinate dehydrogenase (EC 1.3.99.1), encoded by PAS_chr3_0225.
- ubiquinone-6 + FADH2 → ubiquinol-6 + FAD in the mitochondria. succinate dehydrogenase (ubiquinone-6), mitochondrial (EC 1.3.5.1), encoded by PAS_chr3_1111 and PAS_chr2-2_0283 and PAS_chr4_0733 and PAS_chr1-4_0487 and PAS_chr3_0424.
- h+ [cytosol] + NADPH [cytosol] + ubiquinone-6 [mitochondria] → NADP+ [cytosol] + ubiquinol-6 [mitochondria]. NADPH dehydrogenase, cytosolic/mitochondrial (EC 1.6.99.3), encoded by PAS_chr1-4_0299.
- 2 h+ [mitochondria] + 2 ferricytochrome c [mitochondria] + ubiquinol-6 [mitochondria] → 2 ferrocytochrome c [mitochondria] + ubiquinone-6 [mitochondria] + 4 h+ [mitochondrial intermembrane space]. ubiquinol-6 cytochrome c reductase (EC 1.10.2.2), encoded by PAS_chr2-1_0850 and PAS_chr1-1_0322 and PAS_chr1-1_0322 and PAS_chr1-4_0313 and PAS_chr4_0018.
- 2 h+ + Hydrogen peroxide + 2 ferrocytochrome c → 2 H2O + 2 ferricytochrome c in the mitochondria. Cytochrome c peroxidase, mitochondrial (EC 1.11.1.5), encoded by PAS_chr2-2_0127 or PAS_chr2-1_0115 or PAS_chr4_0018.
- 8 h+ [mitochondria] + 4 ferrocytochrome c [mitochondria] + oxygen [mitochondria] → 2 H2O [mitochondria] + 4 ferricytochrome c [mitochondria] + 4 h+ [mitochondrial intermembrane space]. cytochrome c oxidase, mitochondrial (EC 1.9.3.1), encoded by PAS_chr3_0824 and PAS_chr3_0615 and PAS_chr2-1_0363 and PAS_chr4_0422 and PAS_chr2-2_0266 and PAS_chr2-1_0115 and PAS_chr2-1_0226 and PAS_chr2-1_0344 and PAS_chr2-2_0092 and PAS_chr3_0428 and PAS_chr3_0745 and PAS_chr4_0449 and PAS_chr4_0744 and PAS_chr4_0018.

Genes: PAS_chr2-1_0456, PAS_chr3_0808, PAS_chr4_0120, PAS_chr2-2_0366, PAS_chr2-2_0235, PAS_chr3_0585, PAS_chr3_0619, PAS_chr2-2_0462, PAS_chr2-1_0359, PAS_chr1-4_0575, PAS_chr1-4_0371, PAS_chr4_0535, PAS_chr4_0355, PAS_chr3_1188, PAS_chr4_0142, PAS_chr1-4_0039, PAS_chr1-3_0210, PAS_chr2-2_0169, PAS_chr2-2_0035, PAS_chr1-1_0172, PAS_chr4_0960, PAS_chr1-3_0117, PAS_chr1-1_0124, PAS_chr1-4_0274, PAS_chr4_0245, PAS_chr3_0104, PAS_chr3_0907, PAS_chr3_0911, PAS_chr4_0283, PAS_chr3_1199, PAS_chr2-1_0850, PAS_chr1-1_0322, PAS_chr1-4_0313, PAS_chr4_0018, PAS_chr3_0704, PAS_chr4_0990, PAS_chr1-1_0195, PAS_chr3_1236, PAS_chr2-1_0687, PAS_c131_0021, PAS_chr3_1040, PAS_chr1-3_0066, PAS_chr2-2_0227, PAS_chr4_0255, PAS_chr4_0674, PAS_chr1-1_0309, PAS_chr2-1_0246, PAS_chr1-4_0299, PAS_chr3_1119, PAS_chr2-1_0140, PAS_chr3_0230, PAS_chr3_0368, PAS_FragD_0026, PAS_chr1-4_0325, PAS_chr4_0662, PAS_chr3_0365, PAS_chr3_0402, PAS_chr3_0408, PAS_chr3_0377, PAS_chr1-4_0139, PAS_chr3_0576, PAS_chr3_0460, PAS_chr1-4_0465, PAS_chr3_0819, PAS_chr2-2_0165, PAS_chr1-1_0315, PAS_chr1-1_0191, PAS_chr1-4_0445, PAS_chr2-1_0751, PAS_chr3_0059, PAS_chr4_0892, PAS_chr2-2_0119, PAS_chr1-1_0484, PAS_chr2-1_0612, PAS_chr3_1093, PAS_chr1-3_0028, PAS_chr1-3_0070, PAS_chr2-1_0101, PAS_chr3_0225, PAS_chr3_1111, PAS_chr2-2_0283, PAS_chr4_0733, PAS_chr1-4_0487, PAS_chr3_0424, PAS_chr2-2_0127, PAS_chr2-1_0115, PAS_chr3_0824, PAS_chr3_0615, PAS_chr2-1_0363, PAS_chr4_0422, PAS_chr2-2_0266, PAS_chr2-1_0226, PAS_chr2-1_0344, PAS_chr2-2_0092, PAS_chr3_0428, PAS_chr3_0745, PAS_chr4_0449, PAS_chr4_0744